EMBL GEMs Bacteroides thetaiotaomicron VPI 5482: Cell Envelope Biosynthesis
Organism: Bacteroides thetaiotaomicron VPI 5482
122 reactions and 43 genes.
The model file names no subsystems; reactions are grouped by the subsystem or pathway that their identifiers have in BiGG, VMH, KEGG or MetaCyc, so a group may be only a fragment of its pathway.

1. 3-oxoacyl-[acyl-carrier-protein] reductase (n-C4:0) (3OAR40), EC 1.1.1.100
   Acetoacetyl-ACP + H+ + NADPH ⇌ (3R)-3-Hydroxyacyl-[acyl-carrier protein] + NADP+  (cytosol)
   Genes: NP_809043.1 or NP_811293.1 or NP_812682.1

2. 3-hydroxyacyl-[acyl-carrier-protein] dehydratase (n-C4:0) (3HAD40), EC 4.2.1.58
   (3R)-3-Hydroxyacyl-[acyl-carrier protein] → But-2-enoyl-[acyl-carrier protein] + H2O  (cytosol)

3. Enoyl-[acyl-carrier-protein] reductase (NADH) (n-C4:0) (EAR40x), EC 2.3.1.-
   But-2-enoyl-[acyl-carrier protein] + H+ + NADH → Butyryl-ACP (n-C4:0ACP) + NAD+  (cytosol)
   Genes: NP_810468.1 or NP_813099.1

4. 3-oxoacyl-[acyl-carrier-protein] synthase (n-C6:0) (3OAS60), EC 2.3.1.86
   Butyryl-ACP (n-C4:0ACP) + H+ + Malonyl-[acyl-carrier protein] → 3-Oxohexanoyl-[acyl-carrier protein] + Acyl carrier protein + CO2  (cytosol)
   Genes: NP_809035.1 or NP_812270.1 or NP_812745.1

5. 3-oxoacyl-[acyl-carrier-protein] reductase (n-C6:0) (3OAR60), EC 2.3.1.86
   3-Oxohexanoyl-[acyl-carrier protein] + H+ + NADPH ⇌ (R)-3-Hydroxyhexanoyl-[acyl-carrier protein] + NADP+  (cytosol)
   Genes: NP_809043.1 or NP_811293.1 or NP_812682.1

6. 3-hydroxyacyl-[acyl-carrier-protein] dehydratase (n-C6:0) (3HAD60), EC 4.2.1.59
   (R)-3-Hydroxyhexanoyl-[acyl-carrier protein] → H2O + Trans-Hex-2-enoyl-[acyl-carrier protein]  (cytosol)

7. Enoyl-[acyl-carrier-protein] reductase (NADH) (n-C6:0) (EAR60x), EC 2.3.1.-
   H+ + NADH + Trans-Hex-2-enoyl-[acyl-carrier protein] → Hexanoyl-ACP (n-C6:0ACP) + NAD+  (cytosol)
   Genes: NP_810468.1 or NP_813099.1

8. 3-oxoacyl-[acyl-carrier-protein] synthase (n-C8:0) (3OAS80), EC 2.3.1.86
   H+ + Hexanoyl-ACP (n-C6:0ACP) + Malonyl-[acyl-carrier protein] → 3-Oxooctanoyl-[acyl-carrier protein] + Acyl carrier protein + CO2  (cytosol)
   Genes: NP_809035.1 or NP_812270.1 or NP_812745.1

9. 3-oxoacyl-[acyl-carrier-protein] reductase (n-C8:0) (3OAR80), EC 2.3.1.86
   3-Oxooctanoyl-[acyl-carrier protein] + H+ + NADPH ⇌ (R)-3-Hydroxyoctanoyl-[acyl-carrier protein] + NADP+  (cytosol)
   Genes: NP_809043.1 or NP_811293.1 or NP_812682.1

10. 3-hydroxyacyl-[acyl-carrier-protein] dehydratase (n-C8:0) (3HAD80), EC 4.2.1.59
   (R)-3-Hydroxyoctanoyl-[acyl-carrier protein] → H2O + Trans-Oct-2-enoyl-[acyl-carrier protein]  (cytosol)

11. Enoyl-[acyl-carrier-protein] reductase (NADH) (n-C8:0) (EAR80x), EC 2.3.1.-
   H+ + NADH + Trans-Oct-2-enoyl-[acyl-carrier protein] → NAD+ + Octanoyl-ACP (n-C8:0ACP)  (cytosol)
   Genes: NP_810468.1 or NP_813099.1

12. 3-oxoacyl-[acyl-carrier-protein] synthase (n-C10:0) (3OAS100), EC 2.3.1.86
   H+ + Malonyl-[acyl-carrier protein] + Octanoyl-ACP (n-C8:0ACP) → 3-Oxodecanoyl-[acyl-carrier protein] + Acyl carrier protein + CO2  (cytosol)
   Genes: NP_809035.1 or NP_812270.1 or NP_812745.1

13. 3-oxoacyl-[acyl-carrier-protein] reductase (n-C10:0) (3OAR100), EC 2.3.1.86
   3-Oxodecanoyl-[acyl-carrier protein] + H+ + NADPH ⇌ (R)-3-Hydroxydecanoyl-[acyl-carrier protein] + NADP+  (cytosol)
   Genes: NP_809043.1 or NP_811293.1 or NP_812682.1

14. 3-hydroxyacyl-[acyl-carrier-protein] dehydratase (n-C10:0) (3HAD100), EC 4.2.1.59
   (R)-3-Hydroxydecanoyl-[acyl-carrier protein] → H2O + Trans-Dec-2-enoyl-[acyl-carrier protein]  (cytosol)

15. Enoyl-[acyl-carrier-protein] reductase (NADH) (n-C10:0) (EAR100x), EC 2.3.1.-
   H+ + NADH + Trans-Dec-2-enoyl-[acyl-carrier protein] → Decanoyl-ACP (n-C10:0ACP) + NAD+  (cytosol)
   Genes: NP_810468.1 or NP_813099.1

16. 3-oxoacyl-[acyl-carrier-protein] synthase (n-C12:0) (3OAS120), EC 2.3.1.86
   Decanoyl-ACP (n-C10:0ACP) + H+ + Malonyl-[acyl-carrier protein] → 3-Oxododecanoyl-[acyl-carrier protein] + Acyl carrier protein + CO2  (cytosol)
   Genes: NP_809035.1 or NP_812270.1 or NP_812745.1

17. 3-oxoacyl-[acyl-carrier-protein] reductase (n-C12:0) (3OAR120), EC 2.3.1.86
   3-Oxododecanoyl-[acyl-carrier protein] + H+ + NADPH ⇌ (R)-3-Hydroxydodecanoyl-[acyl-carrier protein] + NADP+  (cytosol)
   Genes: NP_809043.1 or NP_811293.1 or NP_812682.1

18. 3-hydroxyacyl-[acyl-carrier-protein] dehydratase (n-C12:0) (3HAD120), EC 4.2.1.59
   (R)-3-Hydroxydodecanoyl-[acyl-carrier protein] → H2O + Trans-Dodec-2-enoyl-[acyl-carrier protein]  (cytosol)

19. Enoyl-[acyl-carrier-protein] reductase (NADH) (n-C12:0) (EAR120x), EC 2.3.1.-
   H+ + NADH + Trans-Dodec-2-enoyl-[acyl-carrier protein] → Dodecanoyl-ACP (n-C12:0ACP) + NAD+  (cytosol)
   Genes: NP_810468.1 or NP_813099.1

20. 3-oxoacyl-[acyl-carrier-protein] synthase (n-C14:0) (3OAS140), EC 2.3.1.86
   Dodecanoyl-ACP (n-C12:0ACP) + H+ + Malonyl-[acyl-carrier protein] → 3-Oxotetradecanoyl-[acyl-carrier protein] + Acyl carrier protein + CO2  (cytosol)
   Genes: NP_809035.1 or NP_812270.1 or NP_812745.1

21. 3-oxoacyl-[acyl-carrier-protein] reductase (n-C14:0) (3OAR140), EC 2.3.1.86
   3-Oxotetradecanoyl-[acyl-carrier protein] + H+ + NADPH ⇌ (R)-3-Hydroxytetradecanoyl-[acyl-carrier protein] + NADP+  (cytosol)
   Genes: NP_809043.1 or NP_811293.1 or NP_812682.1

22. 3-hydroxyacyl-[acyl-carrier-protein] dehydratase (n-C14:0) (3HAD140), EC 4.2.1.59
   (R)-3-Hydroxytetradecanoyl-[acyl-carrier protein] → H2O + Trans-Tetradec-2-enoyl-[acyl-carrier protein]  (cytosol)

23. Enoyl-[acyl-carrier-protein] reductase (NADH) (n-C14:0) (EAR140x), EC 2.3.1.-
   H+ + NADH + Trans-Tetradec-2-enoyl-[acyl-carrier protein] → Myristoyl-ACP (n-C14:0ACP) + NAD+  (cytosol)
   Genes: NP_810468.1 or NP_813099.1

24. 3-oxoacyl-[acyl-carrier-protein] synthase (n-C16:0) (3OAS160), EC 2.3.1.86
   H+ + Malonyl-[acyl-carrier protein] + Myristoyl-ACP (n-C14:0ACP) → 3-Oxohexadecanoyl-[acyl-carrier protein] + Acyl carrier protein + CO2  (cytosol)
   Genes: NP_809035.1 or NP_812270.1 or NP_812745.1

25. 3-oxoacyl-[acyl-carrier-protein] reductase (n-C16:0) (3OAR160), EC 2.3.1.86
   3-Oxohexadecanoyl-[acyl-carrier protein] + H+ + NADPH ⇌ R-3-hydroxypalmitoyl-[acyl-carrier protein] + NADP+  (cytosol)
   Genes: NP_809043.1 or NP_811293.1 or NP_812682.1

26. 3-hydroxyacyl-[acyl-carrier-protein] dehydratase (n-C16:0) (3HAD160), EC 4.2.1.59
   R-3-hydroxypalmitoyl-[acyl-carrier protein] → H2O + Trans-Hexadec-2-enoyl-[acyl-carrier protein]  (cytosol)

27. Enoyl-[acyl-carrier-protein] reductase (NADH) (n-C16:0) (EAR160x), EC 1.3.1.9
   H+ + NADH + Trans-Hexadec-2-enoyl-[acyl-carrier protein] → NAD+ + Palmitoyl-ACP (n-C16:0ACP)  (cytosol)
   Genes: NP_810468.1 or NP_813099.1

28. 3-oxoacyl-[acyl-carrier-protein] synthase (n-C18:0) (3OAS180), EC 2.3.1.41
   H+ + Malonyl-[acyl-carrier protein] + Palmitoyl-ACP (n-C16:0ACP) → 3-Oxooctadecanoyl-[acyl-carrier protein] + Acyl carrier protein + CO2  (cytosol)
   Genes: NP_809035.1 or NP_812270.1 or NP_812745.1

29. 3-oxoacyl-[acyl-carrier-protein] reductase (n-C18:0) (3OAR180), EC 1.1.1.100
   3-Oxooctadecanoyl-[acyl-carrier protein] + H+ + NADPH ⇌ (R)-3-Hydroxyoctadecanoyl-[acyl-carrier protein] + NADP+  (cytosol)
   Genes: NP_809043.1 or NP_811293.1 or NP_812682.1

30. 3-hydroxyacyl-[acyl-carrier-protein] dehydratase (n-C18:0) (3HAD180), EC 4.2.1.61
   (R)-3-Hydroxyoctadecanoyl-[acyl-carrier protein] → H2O + Trans-octadec-2-enoyl-[acyl-carrier protein]  (cytosol)

31. Enoyl-[acyl-carrier-protein] reductase (NADH) (n-C18:0) (EAR180x), EC 1.3.1.9
   H+ + NADH + Trans-octadec-2-enoyl-[acyl-carrier protein] → NAD+ + Octadecanoyl-ACP (n-C18:0ACP)  (cytosol)
   Genes: NP_810468.1 or NP_813099.1

32. Enoyl-[acyl-carrier-protein] reductase (NADPH) (n-C18:0) (EAR180y), EC 1.3.1.10
   H+ + NADPH + Trans-octadec-2-enoyl-[acyl-carrier protein] → NADP+ + Octadecanoyl-ACP (n-C18:0ACP)  (cytosol)
   Genes: NP_813099.1

33. Acyl-[acyl-carrier-protein] synthetase (n-C14:0) (AACPS1), EC 6.2.1.20
   Acyl carrier protein + ATP + Tetradecanoate (n-C14:0) → AMP + Myristoyl-ACP (n-C14:0ACP) + Diphosphate  (cytosol)
   Genes: NP_809597.1

34. Acyl-[acyl-carrier-protein] synthetase  (n-C14:1) (AACPS2), EC 6.2.1.20
   Acyl carrier protein + ATP + Tetradecenoate (n-C14:1) → AMP + Diphosphate + Cis-tetradec-7-enoyl-[acyl-carrier protein] (n-C14:1)  (cytosol)
   Genes: NP_809597.1

35. 3-oxoacyl-[acyl-carrier-protein] synthase (n-C16:1) (3OAS161), EC 2.3.1.41
   H+ + Malonyl-[acyl-carrier protein] + Cis-tetradec-7-enoyl-[acyl-carrier protein] (n-C14:1) → 3-oxo-cis-palm-9-eoyl-[acyl-carrier protein] + Acyl carrier protein + CO2  (cytosol)
   Genes: NP_809035.1 or NP_812270.1 or NP_812745.1

36. 3-oxoacyl-[acyl-carrier-protein] reductase (n-C16:1) (3OAR161), EC 1.1.1.100
   3-oxo-cis-palm-9-eoyl-[acyl-carrier protein] + H+ + NADPH → (R)-3-hydroxy-cis-palm-9-eoyl-[acyl-carrier protein] + NADP+  (cytosol)
   Genes: NP_809043.1 or NP_811293.1 or NP_812682.1

37. 3-hydroxyacyl-[acyl-carrier-protein] dehydratase (n-C16:1) (3HAD161), EC 4.2.1.61
   (R)-3-hydroxy-cis-palm-9-eoyl-[acyl-carrier protein] → H2O + Trans-3-cis-9-palmitoleoyl-[acyl-carrier protein]  (cytosol)

38. Enoyl-[acyl-carrier-protein] reductase (NADH) (n-C16:1) (EAR161x), EC 1.3.1.9
   H+ + NADH + Trans-3-cis-9-palmitoleoyl-[acyl-carrier protein] → Cis-hexadec-9-enoyl-[acyl-carrier protein] (n-C16:1) + NAD+  (cytosol)
   Genes: NP_810468.1 or NP_813099.1

39. 3-oxoacyl-[acyl-carrier-protein] synthase (n-C18:1) (3OAS181), EC 2.3.1.179
   H+ + Cis-hexadec-9-enoyl-[acyl-carrier protein] (n-C16:1) + Malonyl-[acyl-carrier protein] → 3-oxo-cis-vacc-11-enoyl-[acyl-carrier protein] + Acyl carrier protein + CO2  (cytosol)
   Genes: NP_809035.1 or NP_812270.1 or NP_812745.1

40. 3-oxoacyl-[acyl-carrier-protein] reductase (n-C18:1) (3OAR181), EC 1.1.1.100
   3-oxo-cis-vacc-11-enoyl-[acyl-carrier protein] + H+ + NADPH → (R)-3-hydroxy-cis-vacc-11-enoyl-[acyl-carrier protein] + NADP+  (cytosol)
   Genes: NP_809043.1 or NP_811293.1 or NP_812682.1

41. 3-hydroxyacyl-[acyl-carrier-protein] dehydratase (n-C18:1) (3HAD181), EC 4.2.1.61
   (R)-3-hydroxy-cis-vacc-11-enoyl-[acyl-carrier protein] → H2O + Trans-3-cis-11-vacceoyl-[acyl-carrier protein]  (cytosol)

42. Enoyl-[acyl-carrier-protein] reductase (NADH) (n-C18:1) (EAR181x), EC 1.3.1.9
   H+ + NADH + Trans-3-cis-11-vacceoyl-[acyl-carrier protein] → NAD+ + Cis-octadec-11-enoyl-[acyl-carrier protein] (n-C18:1)  (cytosol)
   Genes: NP_810468.1 or NP_813099.1

43. Enoyl-[acyl-carrier-protein] reductase (NADPH) (n-C18:1) (EAR181y), EC 1.3.1.10
   H+ + NADPH + Trans-3-cis-11-vacceoyl-[acyl-carrier protein] → NADP+ + Cis-octadec-11-enoyl-[acyl-carrier protein] (n-C18:1)  (cytosol)
   Genes: NP_813099.1

44. Acyl-[acyl-carrier-protein] synthetase  (n-C16:0) (AACPS3), EC 6.2.1.20
   Acyl carrier protein + ATP + Hexadecanoate (n-C16:0) → AMP + Palmitoyl-ACP (n-C16:0ACP) + Diphosphate  (cytosol)
   Genes: NP_809597.1

45. Acyl-[acyl-carrier-protein] synthetase  (n-C16:1) (AACPS4)
   Acyl carrier protein + ATP + Hexadecenoate (n-C16:1) → AMP + Cis-hexadec-9-enoyl-[acyl-carrier protein] (n-C16:1) + Diphosphate  (cytosol)
   Genes: NP_809597.1

46. Acyl-[acyl-carrier-protein] synthetase  (n-C18:1) (AACPS5)
   Acyl carrier protein + ATP + Octadecenoate (n-C18:1) → AMP + Cis-octadec-11-enoyl-[acyl-carrier protein] (n-C18:1) + Diphosphate  (cytosol)
   Genes: NP_809597.1

47. Acyl-[acyl-carrier-protein] synthetase  (n-C18:0) (AACPS6), EC 6.2.1.20
   Acyl carrier protein + ATP + Octadecanoate (n-C18:0) → AMP + Octadecanoyl-ACP (n-C18:0ACP) + Diphosphate  (cytosol)
   Genes: NP_809597.1

48. Acyl-[acyl-carrier-protein] synthetase  (n-C12:0) (AACPS7), EC 6.2.1.
   Acyl carrier protein + ATP + Dodecanoate (n-C12:0) → AMP + Dodecanoyl-ACP (n-C12:0ACP) + Diphosphate  (cytosol)
   Genes: NP_809597.1

49. Acyl-[acyl-carrier-protein] synthetase  (n-C10:0) (AACPS8), EC 6.2.1.20
   Acyl carrier protein + ATP + Decanoate (n-C10:0) → AMP + Decanoyl-ACP (n-C10:0ACP) + Diphosphate  (cytosol)
   Genes: NP_809597.1

50. Acyl-[acyl-carrier-protein] synthetase  (n-C8:0) (AACPS9), EC 6.2.1.
   Acyl carrier protein + ATP + Octanoate (n-C8:0) → AMP + Octanoyl-ACP (n-C8:0ACP) + Diphosphate  (cytosol)
   Genes: NP_809597.1

51. Enoyl-[acyl-carrier-protein] reductase (NADPH) (n-C16:1) (EAR161y), EC 1.3.1.10
   H+ + NADPH + Trans-3-cis-9-palmitoleoyl-[acyl-carrier protein] → Cis-hexadec-9-enoyl-[acyl-carrier protein] (n-C16:1) + NADP+  (cytosol)
   Genes: NP_813099.1

52. Enoyl-[acyl-carrier-protein] reductase (NADPH) (n-C16:0) (EAR160y), EC 1.3.1.10
   H+ + NADPH + Trans-Hexadec-2-enoyl-[acyl-carrier protein] → NADP+ + Palmitoyl-ACP (n-C16:0ACP)  (cytosol)
   Genes: NP_813099.1

53. Enoyl-[acyl-carrier-protein] reductase (NADPH) (n-C14:0) (EAR140y), EC 2.3.1.86
   H+ + NADPH + Trans-Tetradec-2-enoyl-[acyl-carrier protein] → Myristoyl-ACP (n-C14:0ACP) + NADP+  (cytosol)
   Genes: NP_813099.1

54. Enoyl-[acyl-carrier-protein] reductase (NADPH) (n-C12:0) (EAR120y), EC 2.3.1.86
   H+ + NADPH + Trans-Dodec-2-enoyl-[acyl-carrier protein] → Dodecanoyl-ACP (n-C12:0ACP) + NADP+  (cytosol)
   Genes: NP_813099.1

55. Enoyl-[acyl-carrier-protein] reductase (NADPH) (n-C10:0) (EAR100y), EC 2.3.1.86
   H+ + NADPH + Trans-Dec-2-enoyl-[acyl-carrier protein] → Decanoyl-ACP (n-C10:0ACP) + NADP+  (cytosol)
   Genes: NP_813099.1

56. Trans-2-decenoyl-ACP isomerase (T2DECAI)
   Trans-Dec-2-enoyl-[acyl-carrier protein] ⇌ Cis-dec-3-enoyl-[acyl-carrier protein] (n-C10:1)  (cytosol)

57. 3-oxoacyl-[acyl-carrier-protein] synthase (n-C12:1) (3OAS121), EC 2.3.1.41
   Cis-dec-3-enoyl-[acyl-carrier protein] (n-C10:1) + H+ + Malonyl-[acyl-carrier protein] → 3-oxo-cis-dodec-5-enoyl-[acyl-carrier protein] + Acyl carrier protein + CO2  (cytosol)
   Genes: NP_809035.1 or NP_812270.1 or NP_812745.1

58. 3-oxoacyl-[acyl-carrier-protein] reductase (n-C12:1) (3OAR121), EC 1.1.1.100
   3-oxo-cis-dodec-5-enoyl-[acyl-carrier protein] + H+ + NADPH → (R)-3-hydroxy-cis-dodec-5-enoyl-[acyl-carrier protein] + NADP+  (cytosol)
   Genes: NP_809043.1 or NP_811293.1 or NP_812682.1

59. 3-hydroxyacyl-[acyl-carrier-protein] dehydratase (n-C12:1) (3HAD121), EC 4.2.1.61
   (R)-3-hydroxy-cis-dodec-5-enoyl-[acyl-carrier protein] → H2O + Trans-3-cis-5-dodecenoyl-[acyl-carrier protein]  (cytosol)

60. Enoyl-[acyl-carrier-protein] reductase (NADH) (n-C12:1) (EAR121x), EC 1.3.1.9
   H+ + NADH + Trans-3-cis-5-dodecenoyl-[acyl-carrier protein] → Cis-dodec-5-enoyl-[acyl-carrier protein] (n-C12:1) + NAD+  (cytosol)
   Genes: NP_810468.1 or NP_813099.1

61. 3-oxoacyl-[acyl-carrier-protein] synthase (n-C14:1) (3OAS141), EC 2.3.1.41
   Cis-dodec-5-enoyl-[acyl-carrier protein] (n-C12:1) + H+ + Malonyl-[acyl-carrier protein] → 3-oxo-cis-myristol-7-eoyl-[acyl-carrier protein] + Acyl carrier protein + CO2  (cytosol)
   Genes: NP_809035.1 or NP_812270.1 or NP_812745.1

62. 3-oxoacyl-[acyl-carrier-protein] reductase (n-C14:1) (3OAR141), EC 1.1.1.100
   3-oxo-cis-myristol-7-eoyl-[acyl-carrier protein] + H+ + NADPH → (R)-3-hydroxy-cis-myristol-7-eoyl-[acyl-carrier protein] + NADP+  (cytosol)
   Genes: NP_809043.1 or NP_811293.1 or NP_812682.1

63. 3-hydroxyacyl-[acyl-carrier-protein] dehydratase (n-C14:1) (3HAD141), EC 4.2.1.61
   (R)-3-hydroxy-cis-myristol-7-eoyl-[acyl-carrier protein] → H2O + Trans-3-cis-7-myristoleoyl-[acyl-carrier protein]  (cytosol)

64. Enoyl-[acyl-carrier-protein] reductase (NADH) (n-C14:1) (EAR141x), EC 1.3.1.9
   H+ + NADH + Trans-3-cis-7-myristoleoyl-[acyl-carrier protein] → NAD+ + Cis-tetradec-7-enoyl-[acyl-carrier protein] (n-C14:1)  (cytosol)
   Genes: NP_810468.1 or NP_813099.1

65. Enoyl-[acyl-carrier-protein] reductase (NADPH) (n-C14:1) (EAR141y), EC 1.3.1.10
   H+ + NADPH + Trans-3-cis-7-myristoleoyl-[acyl-carrier protein] → NADP+ + Cis-tetradec-7-enoyl-[acyl-carrier protein] (n-C14:1)  (cytosol)
   Genes: NP_813099.1

66. Enoyl-[acyl-carrier-protein] reductase (NADPH) (n-C12:1) (EAR121y), EC 1.3.1.10
   H+ + NADPH + Trans-3-cis-5-dodecenoyl-[acyl-carrier protein] → Cis-dodec-5-enoyl-[acyl-carrier protein] (n-C12:1) + NADP+  (cytosol)
   Genes: NP_813099.1

67. Enoyl-[acyl-carrier-protein] reductase (NADPH) (n-C8:0) (EAR80y), EC 2.3.1.86
   H+ + NADPH + Trans-Oct-2-enoyl-[acyl-carrier protein] → NADP+ + Octanoyl-ACP (n-C8:0ACP)  (cytosol)
   Genes: NP_813099.1

68. Enoyl-[acyl-carrier-protein] reductase (NADPH) (n-C6:0) (EAR60y), EC 2.3.1.86
   H+ + NADPH + Trans-Hex-2-enoyl-[acyl-carrier protein] → Hexanoyl-ACP (n-C6:0ACP) + NADP+  (cytosol)
   Genes: NP_813099.1

69. Enoyl-[acyl-carrier-protein] reductase (NADPH) (n-C4:0) (EAR40y), EC 2.3.1.86
   But-2-enoyl-[acyl-carrier protein] + H+ + NADPH → Butyryl-ACP (n-C4:0ACP) + NADP+  (cytosol)
   Genes: NP_813099.1

70. D-alanine-D-alanine ligase (reversible) (ALAALAr), EC 6.3.2.4
   2 D-Alanine + ATP ⇌ ADP + D-Alanyl-D-alanine + H+ + Phosphate  (cytosol)
   Genes: NP_812624.1

71. UDP-N-acetylmuramoyl-L-alanyl-D-glutamyl-meso-2,6-diaminopimeloyl-D-alanyl-D-alanine synthetase (UGMDDS), EC 6.3.2.10
   D-Alanyl-D-alanine + ATP + UDP-N-acetylmuramoyl-L-alanyl-D-gamma-glutamyl-meso-2,6-diaminopimelate → ADP + H+ + Phosphate + UDP-N-acetylmuramoyl-L-alanyl-D-glutamyl-meso-2,6-diaminopimeloyl-D-alanyl-D-alanine  (cytosol)
   Genes: NP_812555.1

72. Phospho-N-acetylmuramoyl-pentapeptide-transferase (meso-2,6-diaminopimelate) (PAPPT3), EC 2.7.8.13
   Undecaprenyl phosphate + UDP-N-acetylmuramoyl-L-alanyl-D-glutamyl-meso-2,6-diaminopimeloyl-D-alanyl-D-alanine → Undecaprenyl-diphospho-N-acetylmuramoyl-L-alanyl-D-glutamyl-meso-2,6-diaminopimeloyl-D-alanyl-D-alanine + UMP  (cytosol)
   Genes: NP_812363.1

73. UDP-N-acetylglucosamine-N-acetylmuramyl-(pentapeptide)pyrophosphoryl-undecaprenol N-acetylglucosamine transferase (UAGPT3), EC 2.4.1.227
   UDP-N-acetyl-D-glucosamine + Undecaprenyl-diphospho-N-acetylmuramoyl-L-alanyl-D-glutamyl-meso-2,6-diaminopimeloyl-D-alanyl-D-alanine → H+ + Undecaprenyl-diphospho-N-acetylmuramoyl-(N-acetylglucosamine)-L-ala-D-glu-meso-2,6-diaminopimeloyl-D-ala-D-ala + UDP  (cytosol)
   Genes: NP_812360.1

74. Fatty-acid-CoA ligase (decanoate transport via vectoral Co-A coupling) (FACOAL100t2pp)
   ATP [cytosol] + CoA [cytosol] + Decanoate (n-C10:0) [periplasm] + H+ [periplasm] → AMP [cytosol] + Decanoyl-CoA (n-C10:0CoA) [cytosol] + H+ [cytosol] + Diphosphate [cytosol]
   Genes: NP_809597.1 or NP_811694.1

75. Fatty-acid-CoA thioesterase (decanoate) (FACOAE100), EC 3.1.2.2
   Decanoyl-CoA (n-C10:0CoA) + H2O → CoA + Decanoate (n-C10:0) + H+  (cytosol)

76. Fatty-acid-CoA ligase (dodecanoate transport via vectoral Co-A coupling) (FACOAL120t2pp)
   ATP [cytosol] + CoA [cytosol] + Dodecanoate (n-C12:0) [periplasm] + H+ [periplasm] → AMP [cytosol] + Dodecanoyl-CoA (n-C12:0CoA) [cytosol] + H+ [cytosol] + Diphosphate [cytosol]
   Genes: NP_809597.1 or NP_811694.1

77. Fatty-acid-CoA thioesterase (dodecanoate) (FACOAE120), EC 3.1.2.2
   Dodecanoyl-CoA (n-C12:0CoA) + H2O → CoA + Dodecanoate (n-C12:0) + H+  (cytosol)

78. Fatty-acid-CoA ligase (tetradecanoate transport via vectoral Co-A coupling) (FACOAL140t2pp)
   ATP [cytosol] + CoA [cytosol] + H+ [periplasm] + Tetradecanoate (n-C14:0) [periplasm] → AMP [cytosol] + H+ [cytosol] + Diphosphate [cytosol] + Tetradecanoyl-CoA (n-C14:0CoA) [cytosol]
   Genes: NP_809597.1 or NP_811694.1

79. Fatty-acid-CoA thioesterase (tetradecanoate) (FACOAE140), EC 3.1.2.2
   H2O + Tetradecanoyl-CoA (n-C14:0CoA) → CoA + H+ + Tetradecanoate (n-C14:0)  (cytosol)

80. Fatty-acid-CoA ligase (tetradecenoate transport via vectoral Co-A coupling) (FACOAL141t2pp)
   ATP [cytosol] + CoA [cytosol] + H+ [periplasm] + Tetradecenoate (n-C14:1) [periplasm] → AMP [cytosol] + H+ [cytosol] + Diphosphate [cytosol] + Tetradecenoyl-CoA (n-C14:1CoA) [cytosol]
   Genes: NP_809597.1 or NP_811694.1

81. Fatty-acid-CoA thioesterase (tetradecenoate) (FACOAE141)
   H2O + Tetradecenoyl-CoA (n-C14:1CoA) → CoA + H+ + Tetradecenoate (n-C14:1)  (cytosol)

82. Fatty-acid-CoA ligase (hexadecanoate transport via vectoral Co-A coupling) (FACOAL160t2pp)
   ATP [cytosol] + CoA [cytosol] + H+ [periplasm] + Hexadecanoate (n-C16:0) [periplasm] → AMP [cytosol] + H+ [cytosol] + Palmitoyl-CoA (n-C16:0CoA) [cytosol] + Diphosphate [cytosol]
   Genes: NP_809597.1 or NP_811694.1

83. Fatty-acid-CoA thioesterase (hexadecanoate) (FACOAE160), EC 3.1.2.22
   H2O + Palmitoyl-CoA (n-C16:0CoA) → CoA + H+ + Hexadecanoate (n-C16:0)  (cytosol)

84. Fatty-acid-CoA ligase (hexadecenoate transport via vectoral Co-A coupling) (FACOAL161t2pp)
   ATP [cytosol] + CoA [cytosol] + H+ [periplasm] + Hexadecenoate (n-C16:1) [periplasm] → AMP [cytosol] + H+ [cytosol] + Hexadecenoyl-CoA (n-C16:1CoA) [cytosol] + Diphosphate [cytosol]
   Genes: NP_809597.1 or NP_811694.1

85. Fatty-acid-CoA thioesterase (hexadecenoate) (FACOAE161)
   H2O + Hexadecenoyl-CoA (n-C16:1CoA) → CoA + H+ + Hexadecenoate (n-C16:1)  (cytosol)

86. Fatty-acid-CoA ligase (octadecanoate transport via vectoral Co-A coupling) (FACOAL180t2pp)
   ATP [cytosol] + CoA [cytosol] + H+ [periplasm] + Octadecanoate (n-C18:0) [periplasm] → AMP [cytosol] + H+ [cytosol] + Diphosphate [cytosol] + Stearoyl-CoA (n-C18:0CoA) [cytosol]
   Genes: NP_809597.1 or NP_811694.1

87. Fatty-acid-CoA thioesterase (octadecanoate) (FACOAE180), EC 3.1.2.2
   H2O + Stearoyl-CoA (n-C18:0CoA) → CoA + H+ + Octadecanoate (n-C18:0)  (cytosol)

88. Fatty-acid-CoA ligase (octadecenoate transport via vectoral Co-A coupling) (FACOAL181t2pp)
   ATP [cytosol] + CoA [cytosol] + H+ [periplasm] + Octadecenoate (n-C18:1) [periplasm] → AMP [cytosol] + H+ [cytosol] + Octadecenoyl-CoA (n-C18:1CoA) [cytosol] + Diphosphate [cytosol]
   Genes: NP_809597.1 or NP_811694.1

89. Fatty-acid-CoA thioesterase (octadecenoate) (FACOAE181)
   H2O + Octadecenoyl-CoA (n-C18:1CoA) → CoA + H+ + Octadecenoate (n-C18:1)  (cytosol)

90. Fatty-acid-CoA ligase (hexanoate transport via vectoral Co-A coupling) (FACOAL60t2pp)
   ATP [cytosol] + CoA [cytosol] + H+ [periplasm] + Hexanoate (n-C6:0) [periplasm] → AMP [cytosol] + H+ [cytosol] + Hexanoyl-CoA (n-C6:0CoA) [cytosol] + Diphosphate [cytosol]
   Genes: NP_809597.1 or NP_811694.1

91. Fatty-acid-CoA thioesterase (hexanoate) (FACOAE60)
   H2O + Hexanoyl-CoA (n-C6:0CoA) → CoA + H+ + Hexanoate (n-C6:0)  (cytosol)

92. Fatty-acid-CoA ligase (octanoate transport via vectoral Co-A coupling) (FACOAL80t2pp)
   ATP [cytosol] + CoA [cytosol] + H+ [periplasm] + Octanoate (n-C8:0) [periplasm] → AMP [cytosol] + H+ [cytosol] + Octanoyl-CoA (n-C8:0CoA) [cytosol] + Diphosphate [cytosol]
   Genes: NP_809597.1 or NP_811694.1

93. Fatty-acid-CoA thioesterase (octanoate) (FACOAE80)
   H2O + Octanoyl-CoA (n-C8:0CoA) → CoA + H+ + Octanoate (n-C8:0)  (cytosol)

94. Glucosamine-1-phosphate N-acetyltransferase (G1PACT), EC 2.3.1.157
   Acetyl-CoA + D-Glucosamine 1-phosphate → N-Acetyl-D-glucosamine 1-phosphate + CoA + H+  (cytosol)
   Genes: NP_810546.1

95. UDP-N-acetylglucosamine diphosphorylase (UAGDP), EC 2.7.7.23
   N-Acetyl-D-glucosamine 1-phosphate + H+ + UTP → Diphosphate + UDP-N-acetyl-D-glucosamine  (cytosol)
   Genes: NP_810546.1

96. UDP-N-acetylglucosamine 1-carboxyvinyltransferase (UAGCVT), EC 2.5.1.7
   Phosphoenolpyruvate + UDP-N-acetyl-D-glucosamine → Phosphate + UDP-N-acetyl-3-O-(1-carboxyvinyl)-D-glucosamine  (cytosol)
   Genes: NP_810918.1

97. UDP-N-acetylenolpyruvoylglucosamine reductase (UAPGR), EC 1.3.1.98
   H+ + NADPH + UDP-N-acetyl-3-O-(1-carboxyvinyl)-D-glucosamine → NADP+ + UDP-N-acetylmuramate  (cytosol)
   Genes: NP_810281.1

98. UDP-N-acetylmuramoyl-L-alanine synthetase (UAMAS), EC 6.3.2.8
   L-Alanine + ATP + UDP-N-acetylmuramate → ADP + H+ + Phosphate + UDP-N-acetylmuramoyl-L-alanine  (cytosol)
   Genes: NP_812359.1

99. UDP-N-acetylmuramoyl-L-alanyl-D-glutamate synthetase (UAMAGS), EC 6.3.2.9
   ATP + D-Glutamate + UDP-N-acetylmuramoyl-L-alanine → ADP + H+ + Phosphate + UDP-N-acetylmuramoyl-L-alanyl-D-glutamate  (cytosol)
   Genes: NP_812362.1

100. UDP-N-acetylmuramoyl-L-alanyl-D-glutamyl-meso-2,6-diaminopimelate synthetase (UAAGDS), EC 6.3.2.13
   Meso-2,6-Diaminoheptanedioate + ATP + UDP-N-acetylmuramoyl-L-alanyl-D-glutamate → ADP + H+ + Phosphate + UDP-N-acetylmuramoyl-L-alanyl-D-gamma-glutamyl-meso-2,6-diaminopimelate  (cytosol)
   Genes: NP_812364.1

101. Alpha-D-glucose cytidylyltransferase (G1PCTYT), EC 2.7.7.33
   CTP + D-Glucose 1-phosphate + H+ ⇌ Diphosphate + CDP-glucose  (cytosol)
   Genes: NP_810264.1

102. CDP glucose 4 6 dehydratase (CDPGLC46DH), EC 4.2.1.45
   CDP-glucose → H2O + CDP-4-dehydro-6-deoxy-D-glucose  (cytosol)

103. CDP 4 dehydro 6 deoxyglucose reductase (CDP4D6DGLCRx)
   H+ + NADH + CDP-4-dehydro-6-deoxy-D-glucose → H2O + NAD+ + CDP-4-dehydro-3-6-dideoxy-D-glucose  (cytosol)

104. CDP abequose synthase (CDPABEQS)
   H+ + NADH + CDP-4-dehydro-3-6-dideoxy-D-glucose → NAD+ + CDP-abequose  (cytosol)

105. Abequosyl transferase (UDCPAT)
   CDP-abequose + Undecaprenyl diphosphate galactose-rhamnose-mannose → CDP + H+ + Undecaprenyl diphosphate galactose-rhamnose-mannose-abequose  (cytosol)

106. O-antigen Acetyl-Transferase (OACT)
   Acetyl-CoA + Undecaprenyl diphosphate galactose-rhamnose-mannose-abequose → CoA + Undecaprenyl diphosphate galactose-rhamnose-mannose-abequose-acetyl  (cytosol)

107. Glucose-1-phosphate thymidylyltransferase (G1PTT), EC 2.7.7.24
   DTTP + D-Glucose 1-phosphate + H+ → DTDPglucose + Diphosphate  (cytosol)
   Genes: NP_809376.1 or NP_810264.1 or NP_810930.1

108. DTDPglucose 4,6-dehydratase (TDPGDH), EC 4.2.1.46
   DTDPglucose → DTDP-4-dehydro-6-deoxy-D-glucose + H2O  (cytosol)
   Genes: NP_809379.1 or NP_810929.1

109. DTDP-4-dehydrorhamnose 3,5-epimerase (TDPDRE), EC 5.1.3.13
   DTDP-4-dehydro-6-deoxy-D-glucose → DTDP-4-dehydro-6-deoxy-L-mannose  (cytosol)
   Genes: NP_809377.1 or NP_809741.1 or NP_810251.1 or NP_810262.1

110. DTDP-4-dehydrorhamnose reductase (TDPDRR), EC 1.1.1.133
   DTDP-4-dehydro-6-deoxy-L-mannose + H+ + NADPH → DTDP-L-rhamnose + NADP+  (cytosol)
   Genes: NP_809378.1 or NP_809638.1 or NP_810643.1

111. Rhamnosyl transferase (UDCPRT)
   DTDP-L-rhamnose + Undecaprenyl diphosphate galactose → DTDP + H+ + Undecaprenyl diphosphate galactose-rhamnose  (cytosol)

112. Mannosyl transferase (UDCPMT)
   GDP-D-mannose + Undecaprenyl diphosphate galactose-rhamnose → GDP + H+ + Undecaprenyl diphosphate galactose-rhamnose-mannose  (cytosol)

113. Glutamine-fructose-6-phosphate transaminase (GF6PTA), EC 2.6.1.16
   D-Fructose 6-phosphate + L-Glutamine → D-Glucosamine 6-phosphate + L-Glutamate  (cytosol)
   Genes: NP_809467.1 or NP_812512.1

114. Phosphoglucosamine mutase (PGAMT), EC 5.4.2.10
   D-Glucosamine 1-phosphate ⇌ D-Glucosamine 6-phosphate  (cytosol)

115. Glutamate racemase (GLUR), EC 5.1.1.3
   D-Glutamate ⇌ L-Glutamate  (cytosol)
   Genes: NP_812633.1

116. Myo-inositol 1-phosphatase (MI1PP), EC 3.1.3.25
   H2O + 1D-myo-Inositol 1-phosphate → Myo-Inositol + Phosphate  (cytosol)
   Genes: NP_811713.1

117. Undecaprenyl-diphosphatase (UDCPDP)
   H2O + Undecaprenyl diphosphate → H+ + Phosphate + Undecaprenyl phosphate  (cytosol)
   Genes: NP_812124.1

118. Undecaprenol-phosphate galactosephosphotransferase (UDCPGT)
   2 H+ + Undecaprenyl phosphate + UDPgalactose → UMP + Undecaprenyl diphosphate galactose  (cytosol)

119. Undecaprenyl-diphosphatase (periplasm) (UDCPDPex)
   H2O + Undecaprenyl diphosphate → H+ + Phosphate + Undecaprenyl phosphate  (extracellular space)
   Genes: NP_812124.1

120. UDPglucose 6-dehydrogenase (UDPGD), EC 1.1.1.22
   H2O + 2 NAD+ + UDPglucose → 3 H+ + 2 NADH + UDP-D-glucuronate  (cytosol)
   Genes: NP_809512.1 or NP_809742.1 or NP_810254.1

121. GDP-mannose phyrophosphatase (GDPMNP), EC 3.6.1.21
   GDP-D-mannose + H2O → GMP + 2 H+ + D-Mannose 1-phosphate  (cytosol)

122. Mannose-1-phosphate guanylyltransferase (GDP) (MAN1PT2), EC 2.7.7.22
   GDP + H+ + D-Mannose 1-phosphate → GDP-D-mannose + Phosphate  (cytosol)
   Genes: NP_809389.1 or NP_809471.1 or NP_811693.1